Pathway: Biotin metabolism - Helicobacter pylori Shi112
KEGG pathway hhp00780
Organism: Helicobacter pylori Shi112 (Prokaryotes > Bacteria > Campylobacterota > Helicobacter)
Derived from the reference map by orthology, which does not show that the pathway is active here.
Class: Metabolism > Metabolism of cofactors and vitamins

Biotin (vitamin H or vitamin B7) is the essential cofactor of biotin-dependent carboxylases, such as pyruvate carboxylase and acetyl-CoA carboxylase. Mammals cannot synthesize biotin, while in bacteria, fungi, and plants it is synthesized from pimelate thioester through different pathways. In E. coli and many organisms, pimelate thioester is derived from malonyl-ACP. The pathway starts with the methylation to malonyl-ACP methyl ester, followed by the fatty acid chain elongation cycle to form pimeloyl-ACP methyl ester, which is then demethylated to form pimeloyl-ACP. Pimeloyl-ACP is converted to biotin through the final four steps in the biotin bicyclic ring assembly, which are conserved among biotin-producing organisms. In B. subtilis, biotin is derived from pimeloyl-ACP formed by oxidative cleavage of long-chain acyl-ACPs. Some bacteria synthesize biotin from pimeloyl-CoA derived from pimelate. Biotin is covalently attached to biotin-dependent carboxylase by biotin protein ligase, also known as holocarboxylase synthase in mammals, to form an active holocarboxylase. After degradation of the biotinylated carboxylase into biocytin, it is further degraded by biotinidase to release free biotin, which is recycled in holocarboxylase synthesis. Biotin is catabolized by beta-oxidation of the valeric acid side chain or oxidation of sulfur in the heterocyclic ring.

## Biotin biosynthesis, pimeloyl-ACP/CoA => biotin (module M00123, complete in this genome)
1) Pimeloyl-[acyl-carrier protein] => 8-Amino-7-oxononanoate. Pimeloyl-[acyl-carrier protein] + L-Alanine <=> 8-Amino-7-oxononanoate + Acyl-carrier protein + CO2 (R10124, EC 2.3.1.47). Catalysed by 8-amino-7-oxononanoate synthase: HPSH112_04030.
2) New starting compound: Pimeloyl-CoA => 8-Amino-7-oxononanoate. Pimeloyl-CoA + L-Alanine <=> 8-Amino-7-oxononanoate + CoA + CO2 (R03210, EC 2.3.1.47). Catalysed by 8-amino-7-oxononanoate synthase: HPSH112_04030.
3) 8-Amino-7-oxononanoate => 7,8-Diaminononanoate. S-Adenosyl-L-methionine + 8-Amino-7-oxononanoate <=> S-Adenosyl-4-methylthio-2-oxobutanoate + 7,8-Diaminononanoate (R03231, EC 2.6.1.62). Catalysed by adenosylmethionine---8-amino-7-oxononanoate aminotransferase: HPSH112_05065.
4) 7,8-Diaminononanoate => Dethiobiotin. ATP + 7,8-Diaminononanoate + CO2 <=> ADP + Orthophosphate + Dethiobiotin (R03182, EC 6.3.3.3). Catalysed by dethiobiotin synthetase: HPSH112_00140.
5) Dethiobiotin => Biotin. Dethiobiotin + Sulfur donor + 2 S-Adenosyl-L-methionine + 2 e- + 2 H+ <=> Biotin + 2 L-Methionine + 2 5'-Deoxyadenosine (R01078, EC 2.8.1.6). Catalysed by biotin synthase: HPSH112_06940.

## Pimeloyl-ACP biosynthesis, BioC-BioH pathway, malonyl-ACP => pimeloyl-ACP (module M00572, partly present)
1) Malonyl-[acyl-carrier protein] => Malonyl-[acp] methyl ester. S-Adenosyl-L-methionine + Malonyl-[acyl-carrier protein] <=> S-Adenosyl-L-homocysteine + Malonyl-[acp] methyl ester (R09543, EC 2.1.1.197). Catalysed by malonyl-CoA O-methyltransferase: HPSH112_06275.
2) Malonyl-[acp] methyl ester => 3-Ketoglutaryl-[acp] methyl ester. Malonyl-[acp] methyl ester + Malonyl-[acyl-carrier protein] <=> 3-Ketoglutaryl-[acp] methyl ester + CO2 + Acyl-carrier protein (R10115, EC 2.3.1.179). Catalysed by 3-oxoacyl-[acyl-carrier-protein] synthase II: HPSH112_04235.
3) 3-Ketoglutaryl-[acp] methyl ester => 3-Hydroxyglutaryl-[acp] methyl ester. 3-Ketoglutaryl-[acp] methyl ester + NADPH + H+ <=> 3-Hydroxyglutaryl-[acp] methyl ester + NADP+ (R10116, EC 1.1.1.100). Catalysed by 3-oxoacyl-[acyl-carrier protein] reductase: fabG (HPSH112_04225).
4) 3-Hydroxyglutaryl-[acp] methyl ester => Enoylglutaryl-[acp] methyl ester. 3-Hydroxyglutaryl-[acp] methyl ester <=> Enoylglutaryl-[acp] methyl ester + H2O (R10117, EC 4.2.1.59). Catalysed by 3-hydroxyacyl-[acyl-carrier-protein] dehydratase: fabZ (HPSH112_06900).
5) Enoylglutaryl-[acp] methyl ester => Glutaryl-[acp] methyl ester. Enoylglutaryl-[acp] methyl ester + NADPH + H+ <=> Glutaryl-[acp] methyl ester + NADP+ (R10118, EC 1.3.1.10). Catalysed by enoyl-[acyl-carrier protein] reductase I: HPSH112_00960.
6) Glutaryl-[acp] methyl ester => 3-Ketopimeloyl-[acp] methyl ester. Glutaryl-[acp] methyl ester + Malonyl-[acyl-carrier protein] <=> 3-Ketopimeloyl-[acp] methyl ester + CO2 + Acyl-carrier protein (R10119, EC 2.3.1.179). Catalysed by 3-oxoacyl-[acyl-carrier-protein] synthase II: HPSH112_04235.
7) 3-Ketopimeloyl-[acp] methyl ester => 3-Hydroxypimeloyl-[acp] methyl ester. 3-Ketopimeloyl-[acp] methyl ester + NADPH + H+ <=> 3-Hydroxypimeloyl-[acp] methyl ester + NADP+ (R10120, EC 1.1.1.100). Catalysed by 3-oxoacyl-[acyl-carrier protein] reductase: fabG.
8) 3-Hydroxypimeloyl-[acp] methyl ester => Enoylpimeloyl-[acp] methyl ester. 3-Hydroxypimeloyl-[acp] methyl ester <=> Enoylpimeloyl-[acp] methyl ester + H2O (R10121, EC 4.2.1.59). Catalysed by 3-hydroxyacyl-[acyl-carrier-protein] dehydratase: fabZ.
9) Enoylpimeloyl-[acp] methyl ester => Pimeloyl-[acyl-carrier protein] methyl ester. Enoylpimeloyl-[acp] methyl ester + NADPH + H+ <=> Pimeloyl-[acyl-carrier protein] methyl ester + NADP+ (R10122, EC 1.3.1.10). Catalysed by enoyl-[acyl-carrier protein] reductase I: HPSH112_00960.
10) Pimeloyl-[acyl-carrier protein] methyl ester => Pimeloyl-[acyl-carrier protein]. Reaction R09725. No gene is listed for this step.

## Further reactions
  8-Amino-7-(carboxyamino)nonanoate => Dethiobiotin. 8-Amino-7-(carboxyamino)nonanoate + ATP <=> Dethiobiotin + ADP + Orthophosphate (R12934, EC 6.3.3.3). Catalysed by dethiobiotin synthetase: HPSH112_00140.
  Biotin => Biotinyl-5'-AMP. ATP + Biotin <=> Diphosphate + Biotinyl-5'-AMP (R01074, EC 6.3.4.15). Catalysed by BirA family transcriptional regulator, biotin operon repressor / biotin---[acetyl-CoA-carboxylase] ligase: HPSH112_05650.
  Biotinyl-5'-AMP => Holo-[carboxylase]. Biotinyl-5'-AMP + Apo-[carboxylase] <=> AMP + Holo-[carboxylase] (R05145, EC 6.3.4.15). Catalysed by BirA family transcriptional regulator, biotin operon repressor / biotin---[acetyl-CoA-carboxylase] ligase: HPSH112_05650.

## Modules complete in this genome
  Biotin biosynthesis, pimeloyl-ACP/CoA => biotin (M00123)
